B_longum_subsp_infantis (behzadk/ParaGEM): Glutamate metabolism
Organism: an organism or community that the file does not name
3 reactions and 3 genes.
The model file names no subsystems; reactions are grouped by the subsystem or pathway that their identifiers have in BiGG, VMH, KEGG or MetaCyc, so a group may be only a fragment of its pathway.

- L-Glutamate + H2O + NADP+ ⇌ 2-Oxoglutarate + H+ + NADPH + Ammonium in the cytosol. Glutamate dehydrogenase (NADP) (EC 1.4.1.4), encoded by BAJ67606_1.
- 2-Oxoglutarate + L-Glutamine + H+ + NADPH → 2 L-Glutamate + NADP+ in the cytosol. Glutamate synthase (NADPH) (EC 1.4.1.13), encoded by BAJ69112_1 and BAJ69113_1.
- ATP + L-Glutamate + Ammonium → ADP + L-Glutamine + H+ + Phosphate in the cytosol. Glutamine synthetase (EC 6.3.1.2), no gene assigned.

Genes: BAJ67606_1, BAJ69112_1, BAJ69113_1